Pathway: Biosynthesis of secondary metabolites - Corynebacterium hadale (part 1 of 2)
KEGG pathway chad01110
Organism: Corynebacterium hadale (Prokaryotes > Bacteria > Actinomycetota > Corynebacterium)
Genes are placed on KEGG's reference pathway by orthology. The organism may not use every step.
Class: Pathway map

[Valine/isoleucine biosynthesis, pyruvate => valine / 2-oxobutanoate => isoleucine (module M00019, complete in this genome)]
1. Pyruvate <=> (S)-2-Acetolactate. (S)-2-Acetolactate + CO2 <=> 2 Pyruvate (R00226, EC 2.2.1.6). Catalysed by acetolactate synthase I/II/III large subunit: ilvB (CHAD_05480); acetolactate synthase I/III small subunit: ilvH (CHAD_05485).
2. (S)-2-Acetolactate <=> 3-Hydroxy-3-methyl-2-oxobutanoic acid (R05071, EC 1.1.1.86). Catalysed by ketol-acid reductoisomerase: ilvC (CHAD_05490).
3. 3-Hydroxy-3-methyl-2-oxobutanoic acid <=> (R)-2,3-Dihydroxy-3-methylbutanoate. (R)-2,3-Dihydroxy-3-methylbutanoate + NADP+ <=> 3-Hydroxy-3-methyl-2-oxobutanoic acid + NADPH + H+ (R04440, EC 1.1.1.86). Catalysed by ketol-acid reductoisomerase: ilvC.
* Alternative to steps 2-3: (S)-2-Acetolactate => (R)-2,3-Dihydroxy-3-methylbutanoate. (R)-2,3-Dihydroxy-3-methylbutanoate + NADP+ <=> (S)-2-Acetolactate + NADPH + H+ (R04439, EC 1.1.1.86). Catalysed by ketol-acid reductoisomerase: ilvC.
4. (R)-2,3-Dihydroxy-3-methylbutanoate <=> 3-Methyl-2-oxobutanoic acid. (R)-2,3-Dihydroxy-3-methylbutanoate <=> 3-Methyl-2-oxobutanoic acid + H2O (R04441, EC 4.2.1.9). Catalysed by dihydroxy-acid dehydratase: ilvD (CHAD_05440).
5. 3-Methyl-2-oxobutanoic acid <=> L-Valine. L-Valine + 2-Oxoglutarate <=> 3-Methyl-2-oxobutanoic acid + L-Glutamate (R01214, EC 2.6.1.42). Catalysed by branched-chain amino acid aminotransferase: ilvE (CHAD_08375).
6. New starting compound: 2-Oxobutanoate <=> (S)-2-Aceto-2-hydroxybutanoate. Pyruvate + 2-Oxobutanoate <=> (S)-2-Aceto-2-hydroxybutanoate + CO2 (R08648, EC 2.2.1.6). Catalysed by acetolactate synthase I/II/III large subunit: ilvB; acetolactate synthase I/III small subunit: ilvH.
7. (S)-2-Aceto-2-hydroxybutanoate <=> (R)-3-Hydroxy-3-methyl-2-oxopentanoate (R05069, EC 1.1.1.86). Catalysed by ketol-acid reductoisomerase: ilvC.
8. (R)-3-Hydroxy-3-methyl-2-oxopentanoate <=> (R)-2,3-Dihydroxy-3-methylpentanoate. (R)-2,3-Dihydroxy-3-methylpentanoate + NADP+ <=> (R)-3-Hydroxy-3-methyl-2-oxopentanoate + NADPH + H+ (R05068, EC 1.1.1.86). Catalysed by ketol-acid reductoisomerase: ilvC.
9. (R)-2,3-Dihydroxy-3-methylpentanoate <=> (S)-3-Methyl-2-oxopentanoic acid. (R)-2,3-Dihydroxy-3-methylpentanoate <=> (S)-3-Methyl-2-oxopentanoic acid + H2O (R05070, EC 4.2.1.9). Catalysed by dihydroxy-acid dehydratase: ilvD.
10. (S)-3-Methyl-2-oxopentanoic acid <=> L-Isoleucine. L-Isoleucine + 2-Oxoglutarate <=> (S)-3-Methyl-2-oxopentanoic acid + L-Glutamate (R02199, EC 2.6.1.42). Catalysed by branched-chain amino acid aminotransferase: ilvE.

[Histidine biosynthesis, PRPP => histidine (module M00026, complete in this genome)]
1. 5-Phospho-alpha-D-ribose 1-diphosphate <=> 1-(5-Phospho-D-ribosyl)-ATP. 1-(5-Phospho-D-ribosyl)-ATP + Diphosphate <=> ATP + 5-Phospho-alpha-D-ribose 1-diphosphate (R01071, EC 2.4.2.17). Catalysed by ATP phosphoribosyltransferase: hisG (CHAD_06300).
2. 1-(5-Phospho-D-ribosyl)-ATP <=> Phosphoribosyl-AMP. 1-(5-Phospho-D-ribosyl)-ATP + H2O <=> Phosphoribosyl-AMP + Diphosphate (R04035, EC 3.6.1.31). Catalysed by phosphoribosyl-ATP pyrophosphohydrolase: hisE (CHAD_06305).
3. Phosphoribosyl-AMP <=> 5-(5-Phospho-D-ribosylaminoformimino)-1-(5-phosphoribosyl)-imidazole-4-carboxamide. Phosphoribosyl-AMP + H2O <=> 5-(5-Phospho-D-ribosylaminoformimino)-1-(5-phosphoribosyl)-imidazole-4-carboxamide (R04037, EC 3.5.4.19). Catalysed by phosphoribosyl-AMP cyclohydrolase: CHAD_07885.
4. 5-(5-Phospho-D-ribosylaminoformimino)-1-(5-phosphoribosyl)-imidazole-4-carboxamide <=> N-(5'-Phospho-D-1'-ribulosylformimino)-5-amino-1-(5''-phospho-D-ribosyl)-4-imidazolecarboxamide (R04640, EC 5.3.1.16). Catalysed by phosphoribosyl isomerase A: hisA (CHAD_07900).
5. N-(5'-Phospho-D-1'-ribulosylformimino)-5-amino-1-(5''-phospho-D-ribosyl)-4-imidazolecarboxamide <=> D-erythro-1-(Imidazol-4-yl)glycerol 3-phosphate. N-(5'-Phospho-D-1'-ribulosylformimino)-5-amino-1-(5''-phospho-D-ribosyl)-4-imidazolecarboxamide + L-Glutamine <=> D-erythro-1-(Imidazol-4-yl)glycerol 3-phosphate + 1-(5'-Phosphoribosyl)-5-amino-4-imidazolecarboxamide + L-Glutamate (R04558, EC 4.3.2.10). Catalysed by imidazole glycerol-phosphate synthase subunit HisF: hisF (CHAD_07890); imidazole glycerol-phosphate synthase subunit HisH: hisH (CHAD_07905).
6. D-erythro-1-(Imidazol-4-yl)glycerol 3-phosphate <=> 3-(Imidazol-4-yl)-2-oxopropyl phosphate. D-erythro-1-(Imidazol-4-yl)glycerol 3-phosphate <=> 3-(Imidazol-4-yl)-2-oxopropyl phosphate + H2O (R03457, EC 4.2.1.19). Catalysed by imidazoleglycerol-phosphate dehydratase: hisB (CHAD_07920).
7. 3-(Imidazol-4-yl)-2-oxopropyl phosphate <=> L-Histidinol phosphate. L-Histidinol phosphate + 2-Oxoglutarate <=> 3-(Imidazol-4-yl)-2-oxopropyl phosphate + L-Glutamate (R03243, EC 2.6.1.9). Catalysed by histidinol-phosphate aminotransferase: pat (CHAD_04165), hisC (CHAD_07925).
8. L-Histidinol phosphate <=> L-Histidinol. L-Histidinol phosphate + H2O <=> L-Histidinol + Orthophosphate (R03013, EC 3.1.3.15). Catalysed by histidinol-phosphatase: hisN (CHAD_03310).
9. L-Histidinol <=> L-Histidinal. L-Histidinol + NAD+ <=> L-Histidinal + NADH + H+ (R03012, EC 1.1.1.23). Catalysed by histidinol dehydrogenase: hisD (CHAD_07930).
10. L-Histidinal <=> L-Histidine. L-Histidinal + H2O + NAD+ <=> L-Histidine + NADH + H+ (R01163, EC 1.1.1.23). Catalysed by histidinol dehydrogenase: hisD.

[C5 isoprenoid biosynthesis, non-mevalonate pathway (module M00096, complete in this genome)]
1. D-Glyceraldehyde 3-phosphate + Pyruvate <=> 1-Deoxy-D-xylulose 5-phosphate. Pyruvate + D-Glyceraldehyde 3-phosphate <=> 1-Deoxy-D-xylulose 5-phosphate + CO2 (R05636, EC 2.2.1.7). Catalysed by 1-deoxy-D-xylulose-5-phosphate synthase: dxs (CHAD_07020).
2. 1-Deoxy-D-xylulose 5-phosphate <=> 2-C-Methyl-D-erythritol 4-phosphate. 2-C-Methyl-D-erythritol 4-phosphate + NADP+ <=> 1-Deoxy-D-xylulose 5-phosphate + NADPH + H+ (R05688, EC 1.1.1.267). Catalysed by 1-deoxy-D-xylulose-5-phosphate reductoisomerase: dxr (CHAD_07595).
3. 2-C-Methyl-D-erythritol 4-phosphate <=> 4-(Cytidine 5'-diphospho)-2-C-methyl-D-erythritol. 2-C-Methyl-D-erythritol 4-phosphate + CTP <=> 4-(Cytidine 5'-diphospho)-2-C-methyl-D-erythritol + Diphosphate (R05633, EC 2.7.7.60). Catalysed by 2-C-methyl-D-erythritol 4-phosphate cytidylyltransferase: ispD (CHAD_10445).
4. 4-(Cytidine 5'-diphospho)-2-C-methyl-D-erythritol <=> 2-Phospho-4-(cytidine 5'-diphospho)-2-C-methyl-D-erythritol. 4-(Cytidine 5'-diphospho)-2-C-methyl-D-erythritol + ATP <=> 2-Phospho-4-(cytidine 5'-diphospho)-2-C-methyl-D-erythritol + ADP (R05634, EC 2.7.1.148). Catalysed by 4-diphosphocytidyl-2-C-methyl-D-erythritol kinase: ispE (CHAD_03960).
5. 2-Phospho-4-(cytidine 5'-diphospho)-2-C-methyl-D-erythritol <=> 2-C-Methyl-D-erythritol 2,4-cyclodiphosphate. 2-Phospho-4-(cytidine 5'-diphospho)-2-C-methyl-D-erythritol <=> 2-C-Methyl-D-erythritol 2,4-cyclodiphosphate + CMP (R05637, EC 4.6.1.12). Catalysed by 2-C-methyl-D-erythritol 2,4-cyclodiphosphate synthase: ispF (CHAD_10440).
6. 2-C-Methyl-D-erythritol 2,4-cyclodiphosphate <=> 1-Hydroxy-2-methyl-2-butenyl 4-diphosphate. 2-C-Methyl-D-erythritol 2,4-cyclodiphosphate + 2 Reduced ferredoxin <=> 1-Hydroxy-2-methyl-2-butenyl 4-diphosphate + H2O + 2 Oxidized ferredoxin (R08689, EC 1.17.7.1). Catalysed by (E)-4-hydroxy-3-methylbut-2-enyl-diphosphate synthase: ispG (CHAD_07585). Alternatively: 1-Hydroxy-2-methyl-2-butenyl 4-diphosphate + H2O + Oxidized flavodoxin <=> 2-C-Methyl-D-erythritol 2,4-cyclodiphosphate + Reduced flavodoxin (R10859, EC 1.17.7.3). Catalysed by (E)-4-hydroxy-3-methylbut-2-enyl-diphosphate synthase: ispG.
7. 1-Hydroxy-2-methyl-2-butenyl 4-diphosphate <=> Isopentenyl diphosphate. 1-Hydroxy-2-methyl-2-butenyl 4-diphosphate + 2 Reduced ferredoxin + 2 H+ <=> Isopentenyl diphosphate + 2 Oxidized ferredoxin + H2O (R05884, EC 1.17.7.4). Catalysed by 4-hydroxy-3-methylbut-2-en-1-yl diphosphate reductase: ispH (CHAD_04365).
8. Isopentenyl diphosphate <=> Dimethylallyl diphosphate (R01123, EC 5.3.3.2). Catalysed by isopentenyl-diphosphate Delta-isomerase: idi (CHAD_09275).

[Tryptophan biosynthesis, chorismate => tryptophan (module M00023, complete in this genome)]
1. Chorismate <=> Anthranilate. Chorismate + Ammonia <=> Anthranilate + Pyruvate + H2O (R00985, EC 4.1.3.27). Catalysed by anthranilate synthase component I: trpE (CHAD_12525); anthranilate synthase component II: trpG (CHAD_12530). Alternatively: Chorismate + L-Glutamine <=> Anthranilate + Pyruvate + L-Glutamate (R00986, EC 4.1.3.27). Catalysed by anthranilate synthase component I: trpE; anthranilate synthase component II: trpG.
2. Anthranilate <=> N-(5-Phospho-D-ribosyl)anthranilate. N-(5-Phospho-D-ribosyl)anthranilate + Diphosphate <=> Anthranilate + 5-Phospho-alpha-D-ribose 1-diphosphate (R01073, EC 2.4.2.18). Catalysed by anthranilate phosphoribosyltransferase: trpD (CHAD_12535).
3. N-(5-Phospho-D-ribosyl)anthranilate <=> 1-(2-Carboxyphenylamino)-1-deoxy-D-ribulose 5-phosphate (R03509, EC 5.3.1.24). Catalysed by indole-3-glycerol phosphate synthase / phosphoribosylanthranilate isomerase: trpC2 (CHAD_12540); phosphoribosyl isomerase A: hisA.
4. 1-(2-Carboxyphenylamino)-1-deoxy-D-ribulose 5-phosphate <=> Indoleglycerol phosphate. 1-(2-Carboxyphenylamino)-1-deoxy-D-ribulose 5-phosphate <=> Indoleglycerol phosphate + CO2 + H2O (R03508, EC 4.1.1.48). Catalysed by indole-3-glycerol phosphate synthase: trpC1 (CHAD_07875); indole-3-glycerol phosphate synthase / phosphoribosylanthranilate isomerase: trpC2.
5. Indoleglycerol phosphate <=> L-Tryptophan. L-Serine + Indoleglycerol phosphate <=> L-Tryptophan + D-Glyceraldehyde 3-phosphate + H2O (R02722, EC 4.2.1.20). Catalysed by tryptophan synthase alpha chain: trpA (CHAD_12550); tryptophan synthase beta chain: trpB (CHAD_12545).

[Threonine biosynthesis, aspartate => homoserine => threonine (module M00018, complete in this genome)]
1. L-Aspartate <=> 4-Phospho-L-aspartate. ATP + L-Aspartate <=> ADP + 4-Phospho-L-aspartate (R00480, EC 2.7.2.4). Catalysed by aspartate kinase: lysC (CHAD_00690).
2. 4-Phospho-L-aspartate <=> L-Aspartate 4-semialdehyde. L-Aspartate 4-semialdehyde + Orthophosphate + NADP+ <=> 4-Phospho-L-aspartate + NADPH + H+ (R02291, EC 1.2.1.11). Catalysed by aspartate-semialdehyde dehydrogenase: asd (CHAD_00695).
3. L-Aspartate 4-semialdehyde <=> L-Homoserine. L-Homoserine + NAD+ <=> L-Aspartate 4-semialdehyde + NADH + H+ (R01773, EC 1.1.1.3). Catalysed by homoserine dehydrogenase: hom (CHAD_05095). Alternatively: L-Homoserine + NADP+ <=> L-Aspartate 4-semialdehyde + NADPH + H+ (R01775, EC 1.1.1.3). Catalysed by homoserine dehydrogenase: hom.
4. L-Homoserine <=> O-Phospho-L-homoserine. ATP + L-Homoserine <=> ADP + O-Phospho-L-homoserine (R01771, EC 2.7.1.39). Catalysed by homoserine kinase: thrB (CHAD_05100).
5. O-Phospho-L-homoserine <=> L-Threonine. O-Phospho-L-homoserine + H2O <=> L-Threonine + Orthophosphate (R01466, EC 4.2.3.1). Catalysed by threonine synthase: thrC (CHAD_08515).

[Leucine biosynthesis, 2-oxoisovalerate => 2-oxoisocaproate (module M00432, complete in this genome)]
1. 3-Methyl-2-oxobutanoic acid + Acetyl-CoA <=> alpha-Isopropylmalate. alpha-Isopropylmalate + CoA <=> Acetyl-CoA + 3-Methyl-2-oxobutanoic acid + H2O (R01213, EC 2.3.3.13). Catalysed by 2-isopropylmalate synthase: leuA (CHAD_00680).
2. alpha-Isopropylmalate <=> (2R,3S)-3-Isopropylmalate. alpha-Isopropylmalate <=> 2-Isopropylmaleate + H2O (R03968, EC 4.2.1.33). Catalysed by 3-isopropylmalate/(R)-2-methylmalate dehydratase large subunit: leuC (CHAD_05605); 3-isopropylmalate/(R)-2-methylmalate dehydratase small subunit: leuD (CHAD_05610). Then: (2R,3S)-3-Isopropylmalate <=> 2-Isopropylmaleate + H2O (R04001, EC 4.2.1.33). Catalysed by 3-isopropylmalate/(R)-2-methylmalate dehydratase large subunit: leuC; 3-isopropylmalate/(R)-2-methylmalate dehydratase small subunit: leuD.
3. (2R,3S)-3-Isopropylmalate => 4-Methyl-2-oxopentanoate. (2R,3S)-3-Isopropylmalate + NAD+ <=> (2S)-2-Isopropyl-3-oxosuccinate + NADH + H+ (R04426, EC 1.1.1.85). Catalysed by 3-isopropylmalate dehydrogenase: leuB (CHAD_05520). Then: 4-Methyl-2-oxopentanoate + CO2 <=> (2S)-2-Isopropyl-3-oxosuccinate (R01652). Non-enzymatic.

[dTDP-L-Rha biosynthesis, Glc-1P => dTDP-L-Rha (module M00793, complete in this genome)]
1. D-Glucose 1-phosphate <=> dTDP-glucose. dTTP + D-Glucose 1-phosphate <=> Diphosphate + dTDP-glucose (R02328, EC 2.7.7.24). Catalysed by glucose-1-phosphate thymidylyltransferase: rmlA (CHAD_01050).
2. dTDP-glucose <=> dTDP-4-oxo-6-deoxy-D-glucose. dTDP-glucose <=> dTDP-4-oxo-6-deoxy-D-glucose + H2O (R06513, EC 4.2.1.46). Catalysed by dTDP-glucose 4,6-dehydratase: rmlB (CHAD_01065).
3. dTDP-4-oxo-6-deoxy-D-glucose <=> dTDP-4-dehydro-beta-L-rhamnose (R06514, EC 5.1.3.13). Catalysed by dTDP-4-dehydrorhamnose 3,5-epimerase/reductase: rfbC (CHAD_01060).
4. dTDP-4-dehydro-beta-L-rhamnose <=> dTDP-L-rhamnose. dTDP-L-rhamnose + NADP+ <=> dTDP-4-dehydro-beta-L-rhamnose + NADPH + H+ (R02777, EC 1.1.1.133). Catalysed by dTDP-4-dehydrorhamnose 3,5-epimerase/reductase: rfbC.

[C10-C20 isoprenoid biosynthesis, bacteria (module M00364, complete in this genome)]
1. Dimethylallyl diphosphate + Isopentenyl diphosphate <=> Geranyl diphosphate. Dimethylallyl diphosphate + Isopentenyl diphosphate <=> Diphosphate + Geranyl diphosphate (R01658, EC 2.5.1.1). Catalysed by geranylgeranyl diphosphate synthase, type I: CHAD_08255.
2. Geranyl diphosphate + Isopentenyl diphosphate <=> trans,trans-Farnesyl diphosphate. Geranyl diphosphate + Isopentenyl diphosphate <=> Diphosphate + trans,trans-Farnesyl diphosphate (R02003, EC 2.5.1.10). Catalysed by geranylgeranyl diphosphate synthase, type I: CHAD_08255.
3. trans,trans-Farnesyl diphosphate + Isopentenyl diphosphate <=> Geranylgeranyl diphosphate. trans,trans-Farnesyl diphosphate + Isopentenyl diphosphate <=> Diphosphate + Geranylgeranyl diphosphate (R02061, EC 2.5.1.29). Catalysed by geranylgeranyl diphosphate synthase, type I: CHAD_08255.

[Cysteine biosynthesis, serine => cysteine (module M00021, complete in this genome)]
1. L-Serine <=> O-Acetyl-L-serine. L-Serine + Acetyl-CoA <=> O-Acetyl-L-serine + CoA (R00586, EC 2.3.1.30). Catalysed by serine O-acetyltransferase: cysE (CHAD_10115).
2. O-Acetyl-L-serine + Hydrogen sulfide <=> L-Cysteine. O-Acetyl-L-serine + Hydrogen sulfide <=> L-Cysteine + Acetate (R00897, EC 2.5.1.47). Catalysed by cysteine synthase: cysK1 (CHAD_10110).

[Heme biosynthesis, plants and bacteria, glutamate => heme (module M00121, partly present)]
1. L-Glutamate <=> L-Glutamyl-tRNA(Glu). tRNA(Glu) + L-Glutamate + ATP <=> L-Glutamyl-tRNA(Glu) + Diphosphate + AMP (R05578, EC 6.1.1.17). Catalysed by glutamyl-tRNA synthetase: gltX1 (CHAD_00610), gltX2 (CHAD_05550).
2. L-Glutamyl-tRNA(Glu) <=> (S)-4-Amino-5-oxopentanoate. L-Glutamyl-tRNA(Glu) + NADPH + H+ <=> (S)-4-Amino-5-oxopentanoate + tRNA(Glu) + NADP+ (R04109, EC 1.2.1.70). Catalysed by glutamyl-tRNA reductase: hemA (CHAD_01240).
3. (S)-4-Amino-5-oxopentanoate <=> 5-Aminolevulinate. 5-Aminolevulinate <=> (S)-4-Amino-5-oxopentanoate (R02272, EC 5.4.3.8). Catalysed by glutamate-1-semialdehyde 2,1-aminomutase: hemL2 (CHAD_01295).
4. 5-Aminolevulinate <=> Porphobilinogen. 2 5-Aminolevulinate <=> Porphobilinogen + 2 H2O (R00036, EC 4.2.1.24). Catalysed by porphobilinogen synthase: hemB (CHAD_01255).
5. Porphobilinogen <=> Hydroxymethylbilane. 4 Porphobilinogen + H2O <=> Hydroxymethylbilane + 4 Ammonia (R00084, EC 2.5.1.61). Catalysed by hydroxymethylbilane synthase: hemC (CHAD_01245).
6. Hydroxymethylbilane <=> Uroporphyrinogen III. Hydroxymethylbilane <=> Uroporphyrinogen III + H2O (R03165, EC 4.2.1.75). Catalysed by uroporphyrinogen III methyltransferase / synthase: nasF (CHAD_01250).
7. Uroporphyrinogen III <=> Coproporphyrinogen III. Uroporphyrinogen III <=> Coproporphyrinogen III + 4 CO2 (R03197, EC 4.1.1.37). Catalysed by uroporphyrinogen decarboxylase: hemE (CHAD_01275).
8. Coproporphyrinogen III <=> Protoporphyrinogen IX. Reaction R03220 or R06895. No gene is listed for this step.
9. Protoporphyrinogen IX <=> Protoporphyrin. Protoporphyrinogen IX + 3 Oxygen <=> Protoporphyrin + 3 Hydrogen peroxide (R03222, EC 1.3.3.4). Catalysed by protoporphyrinogen/coproporphyrinogen III oxidase: hemY (CHAD_01280).
10. Protoporphyrin <=> Heme. Protoporphyrin + Fe2+ <=> Heme + 2 H+ (R00310, EC 4.98.1.1). Catalysed by protoporphyrin/coproporphyrin ferrochelatase: hemH (CHAD_06390).

[Lysine biosynthesis, DAP aminotransferase pathway, aspartate => lysine (module M00527, partly present)]
1. L-Aspartate <=> 4-Phospho-L-aspartate. Reaction R00480 (lysC), as in step 1 of module M00018.
2. 4-Phospho-L-aspartate <=> L-Aspartate 4-semialdehyde. Reaction R02291 (asd), as in step 2 of module M00018.
3. L-Aspartate 4-semialdehyde <=> (2S,4S)-4-Hydroxy-2,3,4,5-tetrahydrodipicolinate. L-Aspartate 4-semialdehyde + Pyruvate <=> (2S,4S)-4-Hydroxy-2,3,4,5-tetrahydrodipicolinate + H2O (R10147, EC 4.3.3.7). Catalysed by 4-hydroxy-tetrahydrodipicolinate synthase: dapA1 (CHAD_07365).
4. (2S,4S)-4-Hydroxy-2,3,4,5-tetrahydrodipicolinate <=> 2,3,4,5-Tetrahydrodipicolinate. 2,3,4,5-Tetrahydrodipicolinate + NAD+ + H2O <=> (2S,4S)-4-Hydroxy-2,3,4,5-tetrahydrodipicolinate + NADH + H+ (R04198, EC 1.17.1.8). Catalysed by 4-hydroxy-tetrahydrodipicolinate reductase: dapB (CHAD_07375). Alternatively: 2,3,4,5-Tetrahydrodipicolinate + NADP+ + H2O <=> (2S,4S)-4-Hydroxy-2,3,4,5-tetrahydrodipicolinate + NADPH + H+ (R04199, EC 1.17.1.8). Catalysed by 4-hydroxy-tetrahydrodipicolinate reductase: dapB.
5. 2,3,4,5-Tetrahydrodipicolinate <=> LL-2,6-Diaminoheptanedioate. Reaction R07613. No gene is listed for this step.
6. LL-2,6-Diaminoheptanedioate <=> meso-2,6-Diaminoheptanedioate (R02735, EC 5.1.1.7). Catalysed by diaminopimelate epimerase: dapF (CHAD_07220).
7. meso-2,6-Diaminoheptanedioate <=> L-Lysine. meso-2,6-Diaminoheptanedioate <=> L-Lysine + CO2 (R00451, EC 4.1.1.20). Catalysed by diaminopimelate decarboxylase: lysA1 (CHAD_05090).

[Menaquinone biosynthesis, chorismate (+ polyprenyl-PP) => menaquinol (module M00116, partly present)]
1. Chorismate <=> Isochorismate (R01717, EC 5.4.4.2). Catalysed by isochorismate synthase: dhbC (CHAD_05545).
2. Isochorismate <=> 2-Succinyl-5-enolpyruvyl-6-hydroxy-3-cyclohexene-1-carboxylate. Isochorismate + 2-Oxoglutarate <=> 2-Succinyl-5-enolpyruvyl-6-hydroxy-3-cyclohexene-1-carboxylate + CO2 (R08165, EC 2.2.1.9). Catalysed by 2-succinyl-5-enolpyruvyl-6-hydroxy-3-cyclohexene-1-carboxylate synthase: menD (CHAD_01420).
3. 2-Succinyl-5-enolpyruvyl-6-hydroxy-3-cyclohexene-1-carboxylate <=> (1R,6R)-6-Hydroxy-2-succinylcyclohexa-2,4-diene-1-carboxylate. Reaction R08166. No gene is listed for this step.
4. (1R,6R)-6-Hydroxy-2-succinylcyclohexa-2,4-diene-1-carboxylate <=> 2-Succinylbenzoate. 2-Succinylbenzoate + H2O <=> (1R,6R)-6-Hydroxy-2-succinylcyclohexa-2,4-diene-1-carboxylate (R04031, EC 4.2.1.113). Catalysed by o-succinylbenzoate synthase: catB (CHAD_01405).
5. 2-Succinylbenzoate <=> 2-Succinylbenzoyl-CoA. ATP + 2-Succinylbenzoate + CoA <=> AMP + Diphosphate + 2-Succinylbenzoyl-CoA (R04030, EC 6.2.1.26). Catalysed by o-succinylbenzoate---CoA ligase: menE (CHAD_01370).
6. 2-Succinylbenzoyl-CoA <=> 1,4-Dihydroxy-2-naphthoyl-CoA. 2-Succinylbenzoyl-CoA <=> 1,4-Dihydroxy-2-naphthoyl-CoA + H2O (R07263, EC 4.1.3.36). Catalysed by naphthoate synthase: menB (CHAD_01400).
7. 1,4-Dihydroxy-2-naphthoyl-CoA <=> 1,4-Dihydroxy-2-naphthoate. Reaction R07262. No gene is listed for this step.
8. 1,4-Dihydroxy-2-naphthoate + all-trans-Polyprenyl diphosphate <=> Demethylmenaquinol. all-trans-Polyprenyl diphosphate + 1,4-Dihydroxy-2-naphthoate <=> Demethylmenaquinol + Diphosphate + CO2 (R10757, EC 2.5.1.74). Catalysed by 1,4-dihydroxy-2-naphthoate polyprenyltransferase: menA (CHAD_01360).
9. Demethylmenaquinol <=> Menaquinol. Demethylmenaquinol + S-Adenosyl-L-methionine <=> Menaquinol + S-Adenosyl-L-homocysteine (R09736, EC 2.1.1.163). Catalysed by demethylmenaquinone methyltransferase / 2-methoxy-6-polyprenyl-1,4-benzoquinol methylase: ubiE1 (CHAD_01455).

[Shikimate pathway, phosphoenolpyruvate + erythrose-4P => chorismate (module M00022, partly present)]
1. Phosphoenolpyruvate + D-Erythrose 4-phosphate <=> 2-Dehydro-3-deoxy-D-arabino-heptonate 7-phosphate. Phosphoenolpyruvate + D-Erythrose 4-phosphate + H2O <=> 2-Dehydro-3-deoxy-D-arabino-heptonate 7-phosphate + Orthophosphate (R01826, EC 2.5.1.54). Catalysed by 3-deoxy-7-phosphoheptulonate synthase: aroG (CHAD_08275).
2. 2-Dehydro-3-deoxy-D-arabino-heptonate 7-phosphate <=> 3-Dehydroquinate. 2-Dehydro-3-deoxy-D-arabino-heptonate 7-phosphate <=> 3-Dehydroquinate + Orthophosphate (R03083, EC 4.2.3.4). Catalysed by 3-dehydroquinate synthase: aroB (CHAD_06700).
3. 3-Dehydroquinate <=> 3-Dehydroshikimate. 3-Dehydroquinate <=> 3-Dehydroshikimate + H2O (R03084, EC 4.2.1.10). Catalysed by 3-dehydroquinate dehydratase II: aroQ (CHAD_06695).
4. 3-Dehydroshikimate <=> Shikimate. Reaction R02413. No gene is listed for this step.
5. Shikimate <=> Shikimate 3-phosphate. ATP + Shikimate <=> ADP + Shikimate 3-phosphate (R02412, EC 2.7.1.71). Catalysed by shikimate kinase: aroK (CHAD_06705).
6. Shikimate 3-phosphate <=> 5-O-(1-Carboxyvinyl)-3-phosphoshikimate. Phosphoenolpyruvate + Shikimate 3-phosphate <=> Orthophosphate + 5-O-(1-Carboxyvinyl)-3-phosphoshikimate (R03460, EC 2.5.1.19). Catalysed by 3-phosphoshikimate 1-carboxyvinyltransferase: aroA (CHAD_03015).
7. 5-O-(1-Carboxyvinyl)-3-phosphoshikimate <=> Chorismate. 5-O-(1-Carboxyvinyl)-3-phosphoshikimate <=> Chorismate + Orthophosphate (R01714, EC 4.2.3.5). Catalysed by chorismate synthase: aroC (CHAD_06710).

[Trehalose biosynthesis, D-glucose-1P => trehalose (module M00565, partly present)]
1. D-Glucose 1-phosphate <=> ADP-glucose. ATP + D-Glucose 1-phosphate <=> Diphosphate + ADP-glucose (R00948, EC 2.7.7.27). Catalysed by glucose-1-phosphate adenylyltransferase: glgC (CHAD_04825).
2. ADP-glucose <=> Amylose. Reaction R02421. No gene is listed for this step.
3. Amylose <=> Starch (R02110, EC 2.4.1.18). Catalysed by 1,4-alpha-glucan branching enzyme: glgB (CHAD_05265).
4. Starch <=> Maltodextrin. Starch + n H2O <=> (n+1) Maltodextrin (R11261, EC 3.2.1.68). Catalysed by isoamylase: glgX (CHAD_07950).
5. Maltodextrin <=> 1-alpha-D-[(1->4)-alpha-D-Glucosyl](n-1)-alpha-D-glucopyranoside (R01824, EC 5.4.99.15). Catalysed by (1->4)-alpha-D-glucan 1-alpha-D-glucosylmutase: treY (CHAD_07965).
6. 1-alpha-D-[(1->4)-alpha-D-Glucosyl](n-1)-alpha-D-glucopyranoside <=> alpha,alpha-Trehalose. 1-alpha-D-[(1->4)-alpha-D-Glucosyl](n-1)-alpha-D-glucopyranoside + H2O <=> alpha,alpha-Trehalose + Maltodextrin (R11256, EC 3.2.1.141). Catalysed by maltooligosyltrehalose trehalohydrolase: treZ (CHAD_07990).

[Ornithine-ammonia cycle (module M00978, partly present)]
1. Ammonia <=> L-Glutamine. ATP + L-Glutamate + Ammonia <=> ADP + Orthophosphate + L-Glutamine (R00253, EC 6.3.1.2). Catalysed by glutamine synthetase: glnA1 (CHAD_08435), glnA2 (CHAD_08535).
2. L-Glutamine <=> Carbamoyl phosphate. 2 ATP + L-Glutamine + HCO3- + H2O <=> 2 ADP + Orthophosphate + L-Glutamate + Carbamoyl phosphate (R00575, EC 6.3.5.5). Catalysed by carbamoyl-phosphate synthase large subunit: carB3 (CHAD_06635); carbamoyl-phosphate synthase small subunit: carA (CHAD_06640).
3. Carbamoyl phosphate <=> L-Citrulline. Carbamoyl phosphate + L-Ornithine <=> Orthophosphate + L-Citrulline (R01398, EC 2.1.3.3). Catalysed by ornithine carbamoyltransferase: argF (CHAD_05875).
4. L-Citrulline <=> N-(L-Arginino)succinate. ATP + L-Citrulline + L-Aspartate <=> AMP + Diphosphate + N-(L-Arginino)succinate (R01954, EC 6.3.4.5). Catalysed by argininosuccinate synthase: argG (CHAD_05885).
5. N-(L-Arginino)succinate <=> L-Arginine. N-(L-Arginino)succinate <=> Fumarate + L-Arginine (R01086, EC 4.3.2.1). Catalysed by argininosuccinate lyase: argH (CHAD_05890).
6. L-Arginine <=> CO2 + Ammonia. Reaction R13308. No gene is listed for this step.

[Glyoxylate cycle (module M00012, partly present)]
1. Acetyl-CoA + Oxaloacetate <=> Citrate. Citrate + CoA <=> Acetyl-CoA + H2O + Oxaloacetate (R00351, EC 2.3.3.1, 2.3.3.5). Catalysed by citrate synthase: gltA1 (CHAD_03535); 2-methylcitrate synthase: prpC2 (CHAD_02410).
2. Citrate <=> cis-Aconitate. Citrate <=> cis-Aconitate + H2O (R01325, EC 4.2.1.3). Catalysed by aconitate hydratase A / 2-methylisocitrate dehydratase: acn (CHAD_06405).
3. cis-Aconitate <=> Isocitrate. Isocitrate <=> cis-Aconitate + H2O (R01900, EC 4.2.1.3). Catalysed by aconitate hydratase A / 2-methylisocitrate dehydratase: acn.
4. Isocitrate <=> Glyoxylate. Reaction R00479. No gene is listed for this step.
5. Acetyl-CoA + Glyoxylate => (S)-Malate. Reaction R00472 or R00473 then R10612. No gene is listed for this step.
6. (S)-Malate <=> Oxaloacetate. (S)-Malate + NAD+ <=> Oxaloacetate + NADH + H+ (R00342, EC 1.1.1.37). Catalysed by malate dehydrogenase: mdh (CHAD_09525).

[Pantothenate biosynthesis, valine/L-aspartate => pantothenate (module M00119, partly present)]
1. L-Valine <=> 3-Methyl-2-oxobutanoic acid. Reaction R01214 (ilvE), as in step 5 of module M00019.
2. 3-Methyl-2-oxobutanoic acid <=> 2-Dehydropantoate. 5,10-Methylenetetrahydrofolate + 3-Methyl-2-oxobutanoic acid + H2O <=> Tetrahydrofolate + 2-Dehydropantoate (R01226, EC 2.1.2.11). Catalysed by 3-methyl-2-oxobutanoate hydroxymethyltransferase: panB (CHAD_10890).
3. 2-Dehydropantoate <=> (R)-Pantoate. (R)-Pantoate + NADP+ <=> 2-Dehydropantoate + NADPH + H+ (R02472, EC 1.1.1.169). Catalysed by 2-dehydropantoate 2-reductase: CHAD_08480.
4. New starting compound: L-Aspartate <=> beta-Alanine. Reaction R00489. No gene is listed for this step.
5. (R)-Pantoate + beta-Alanine <=> Pantothenate. ATP + (R)-Pantoate + beta-Alanine <=> AMP + Diphosphate + Pantothenate (R02473, EC 6.3.2.1). Catalysed by pantoate--beta-alanine ligase: panC1 (CHAD_10535), panC2 (CHAD_10895).

[Phenylalanine biosynthesis, chorismate => phenylpyruvate => phenylalanine (module M00024, partly present)]
1. Chorismate <=> Prephenate (R01715, EC 5.4.99.5). Catalysed by chorismate mutase: CHAD_03680.
2. Prephenate <=> Phenylpyruvate. Prephenate <=> Phenylpyruvate + H2O + CO2 (R01373, EC 4.2.1.51). Catalysed by prephenate dehydratase: pheA (CHAD_11675).
3. Phenylpyruvate <=> L-Phenylalanine. L-Phenylalanine + 2-Oxoglutarate <=> Phenylpyruvate + L-Glutamate (R00694, EC 2.6.1.9). Catalysed by histidinol-phosphate aminotransferase: pat, hisC.

[Further reactions]
* Acetyl-CoA <=> Acetoacetyl-CoA. 2 Acetyl-CoA <=> CoA + Acetoacetyl-CoA (R00238, EC 2.3.1.9). Catalysed by acetyl-CoA C-acetyltransferase: CHAD_11510.
* Hydrogen peroxide <=> Oxygen. 2 Hydrogen peroxide <=> Oxygen + 2 H2O (R00009, EC 1.11.1.6). Catalysed by catalase: katA (CHAD_00720).
* Glycine <=> L-Serine. 5,10-Methylenetetrahydrofolate + Glycine + H2O <=> Tetrahydrofolate + L-Serine (R00945, EC 2.1.2.1). Catalysed by glycine hydroxymethyltransferase: glyA1 (CHAD_04300).
* Glycine <=> Ammonia. Glycine + Tetrahydrofolate + NAD+ <=> 5,10-Methylenetetrahydrofolate + Ammonia + CO2 + NADH + H+ (R01221, EC 1.4.1.27). Catalysed by glycine cleavage system P protein (glycine dehydrogenase): gcvP (CHAD_08395); dihydrolipoyl dehydrogenase: lpd (CHAD_01095); glycine cleavage system T protein (aminomethyltransferase): gcvT (CHAD_08400); glycine cleavage system H protein: gcvH (CHAD_08405).
* 5-Amino-6-(1-D-ribitylamino)uracil + L-3,4-Dihydroxybutan-2-one 4-phosphate <=> 6,7-Dimethyl-8-(D-ribityl)lumazine. 5-Amino-6-(1-D-ribitylamino)uracil + L-3,4-Dihydroxybutan-2-one 4-phosphate <=> 6,7-Dimethyl-8-(D-ribityl)lumazine + 2 H2O + Orthophosphate (R04457, EC 2.5.1.78). Catalysed by 6,7-dimethyl-8-ribityllumazine synthase: ribH (CHAD_06580).
* Riboflavin <=> FMN. ATP + Riboflavin <=> ADP + FMN (R00549, EC 2.7.1.26). Catalysed by riboflavin kinase / FMN adenylyltransferase: ribF (CHAD_07435).
* FMN <=> FAD. ATP + FMN <=> Diphosphate + FAD (R00161, EC 2.7.7.2). Catalysed by riboflavin kinase / FMN adenylyltransferase: ribF.
* 2-Methoxy-6-all-trans-polyprenyl-1,4-benzoquinol <=> 5-Methoxy-2-methyl-3-(all-trans-polyprenyl)benzene-1,4-diol. S-Adenosyl-L-methionine + 2-Methoxy-6-all-trans-polyprenyl-1,4-benzoquinol <=> S-Adenosyl-L-homocysteine + 5-Methoxy-2-methyl-3-(all-trans-polyprenyl)benzene-1,4-diol (R09737, EC 2.1.1.201). Catalysed by demethylmenaquinone methyltransferase / 2-methoxy-6-polyprenyl-1,4-benzoquinol methylase: ubiE1.
* D-Fructose 6-phosphate <=> D-Mannose 6-phosphate. D-Mannose 6-phosphate <=> D-Fructose 6-phosphate (R00772, EC 5.3.1.8). Catalysed by mannose-6-phosphate isomerase: manA (CHAD_02945).
* D-Mannose 6-phosphate <=> D-Mannose 1-phosphate (R01818, EC 5.4.2.8). Catalysed by phosphomannomutase: algC (CHAD_02935).
* D-Mannose 1-phosphate <=> GDP-mannose. GTP + D-Mannose 1-phosphate <=> Diphosphate + GDP-mannose (R00885, EC 2.7.7.13). Catalysed by mannose-1-phosphate guanylyltransferase: hddC (CHAD_02915).
* Uroporphyrinogen III <=> Precorrin 2. 2 S-Adenosyl-L-methionine + Uroporphyrinogen III <=> 2 S-Adenosyl-L-homocysteine + Precorrin 2 (R03194, EC 2.1.1.107). Catalysed by uroporphyrin-III C-methyltransferase: sumT (CHAD_07540); uroporphyrinogen III methyltransferase / synthase: nasF.
* Anthraniloyl-CoA <=> 2-Methylquinolin-4-ol. Anthraniloyl-CoA + 2 Malonyl-CoA <=> 2-Methylquinolin-4-ol + 3 CO2 + 3 CoA (R12049, EC 2.3.1.-). Catalysed by acyl carrier protein: CHAD_08635.
* Indoleglycerol phosphate <=> Indole. Indoleglycerol phosphate <=> Indole + D-Glyceraldehyde 3-phosphate (R02340, EC 4.2.1.20). Catalysed by tryptophan synthase alpha chain: trpA; tryptophan synthase beta chain: trpB.
* L-Methionine <=> S-Adenosyl-L-methionine. Orthophosphate + Diphosphate + S-Adenosyl-L-methionine <=> ATP + L-Methionine + H2O (R00177, EC 2.5.1.6). Catalysed by S-adenosylmethionine synthetase: metK (CHAD_06605).
* Fe-coproporphyrin III <=> Heme. Fe-coproporphyrin III + 2 Hydrogen peroxide <=> Heme + 2 CO2 + 4 H2O (R11522, EC 1.3.98.5). Catalysed by hydrogen peroxide-dependent heme synthase: CHAD_07005.
* L-Arogenate <=> L-Phenylalanine. L-Arogenate <=> L-Phenylalanine + H2O + CO2 (R00691, EC 4.2.1.51). Catalysed by prephenate dehydratase: pheA.
* trans,trans-Farnesyl diphosphate <=> di-trans,poly-cis-Undecaprenyl diphosphate. trans,trans-Farnesyl diphosphate + 8 Isopentenyl diphosphate <=> di-trans,poly-cis-Undecaprenyl diphosphate + 8 Diphosphate (R06447, EC 2.5.1.31). Catalysed by undecaprenyl diphosphate synthase: CHAD_09160.
* Acetyl-CoA <=> Malonyl-CoA. ATP + Acetyl-CoA + HCO3- <=> ADP + Orthophosphate + Malonyl-CoA (R00742, EC 6.4.1.2). Catalysed by acetyl-CoA carboxylase, biotin carboxylase subunit: accC2 (CHAD_03340); acetyl-CoA carboxylase biotin carboxyl carrier protein: accB (CHAD_03335); acetyl-CoA/propionyl-CoA/long-chain acyl-CoA carboxylase, biotin carboxylase, biotin carboxyl carrier protein: accC1 (CHAD_02440), accC3 (CHAD_03980).
* Acetaldehyde <=> Acetate. Acetaldehyde + NADP+ + H2O <=> Acetate + NADPH + H+ (R00711, EC 1.2.1.-). Catalysed by aldehyde dehydrogenase: thcA (CHAD_10975).
* Pyruvate <=> Phosphoenolpyruvate. ATP + Pyruvate <=> ADP + Phosphoenolpyruvate (R00200, EC 2.7.1.40). Catalysed by pyruvate kinase: pyk (CHAD_07865).
* Pyruvate <=> Acetyl-CoA. Pyruvate + CoA + NAD+ <=> Acetyl-CoA + CO2 + NADH + H+ (R00209, EC 1.2.1.104). Catalysed by pyruvate dehydrogenase E1 component: aceE (CHAD_08620); dihydrolipoyl dehydrogenase: lpd; pyruvate dehydrogenase E2 component (dihydrolipoyllysine-residue acetyltransferase): aceF (CHAD_08390).
* Oxaloacetate <=> Phosphoenolpyruvate. GTP + Oxaloacetate <=> GDP + Phosphoenolpyruvate + CO2 (R00431, EC 4.1.1.32). Catalysed by phosphoenolpyruvate carboxykinase (GTP): pckG (CHAD_11205).
* Oxaloacetate <=> Phosphoenolpyruvate. ITP + Oxaloacetate <=> IDP + Phosphoenolpyruvate + CO2 (R00726, EC 4.1.1.32). Catalysed by phosphoenolpyruvate carboxykinase (GTP): pckG.
